One subsystem of blankName (saracardoso/Metabolic_Models), a genome-scale metabolic model of Homo sapiens: 62 reactions and 22 genes.

1. MAR00709, EC 3.1.2.2, 3.1.2.22
   H2O + palmitoyl-CoA → CoA + H+ + palmitate  (peroxisome)
   Genes: ACOT7 or ACOT2 or PPT1 or BAAT or ACOT4 or ACOT1 or ACOT6 or PPT2 or EGFL8
   Evidence: PMID 10092594, 6151837 Closed in the default model.

2. MAR02172, EC 3.1.2.14, 3.1.2.21
   dodecanoyl-[ACP] + H2O → [ACP] + H+ + lauric acid  (cytosol)
   Genes: OLAH or FASN

3. MAR02150, EC 2.3.1.85
   [ACP] + acetyl-CoA → acetyl-[ACP] + CoA  (cytosol)
   Genes: FASN
   Evidence: PMID 11750882, 4452359, 6137188, 7567999, 7834997, 8962082

4. MAR02151, EC 2.3.1.85, 2.3.1.39
   [ACP] + malonyl-CoA → CoA + malonyl-[ACP]  (cytosol)
   Genes: MCAT or FASN
   Evidence: PMID 11750882, 12882974, 4452359, 6137188, 7567999, 7834997, 8962082

5. 3-Oxoacyl-Acp Synthase, Mitochondrial Polyunsaturated Fatty Acid Biosynthesis, EC 2.3.1.85
   H+ + hexadecanoyl-[ACP] + malonyl-[ACP] → [ACP] + CO2 + 3-Oxostearoyl-ACP  (cytosol)
   Genes: OXSM
   Evidence: PMID 11750882, 4452359, 6137188, 7567999, 7834997, 8962082

6. Fatty Acid Synthase Polyunsaturated Fatty Acid Biosynthesis, EC 2.3.1.85
   H+ + NADPH + 3-Oxostearoyl-ACP → NADP+ + 3-Hydroxystearoyl-ACP  (cytosol)
   Genes: FASN
   Evidence: PMID 11750882, 4452359, 6137188, 7567999, 7834997, 8962082

7. Fatty Acid Synthase Polyunsaturated Fatty Acid Biosynthesis, EC 2.3.1.85
   3-Hydroxystearoyl-ACP → H2O + (2E)-Octadecenoyl-ACP  (cytosol)
   Genes: FASN
   Evidence: PMID 7567999

8. Fatty Acid Synthase Polyunsaturated Fatty Acid Biosynthesis, EC 2.3.1.85
   H+ + NADPH + (2E)-Octadecenoyl-ACP → NADP+ + Stearoyl-ACP  (cytosol)
   Genes: FASN
   Evidence: PMID 7567999

9. Oleoyl-Acp Hydrolase, EC 2.3.1.85
   H2O + Stearoyl-ACP → [ACP] + H+ + stearate  (cytosol)
   Genes: OLAH
   Evidence: PMID 7567999

10. MAR02177, EC 3.1.2.14, 2.3.1.85
   H2O + tetradecanoyl-[ACP] → [ACP] + H+ + myristic acid  (cytosol)
   Genes: OLAH or FASN Closed in the default model.

11. MAR02182, EC 3.1.2.14, 2.3.1.85
   H2O + hexadecanoyl-[ACP] → [ACP] + H+ + palmitate  (cytosol)
   Genes: OLAH or FASN
   Evidence: PMID 7567999 Closed in the default model.

12. Fas180, EC 2.7.1.91
   3 H+ + malonyl-CoA + 2 NADPH + palmitate → CO2 + CoA + H2O + 2 NADP+ + stearate  (cytosol)
   Evidence: PMID 22041191 Closed in the default model.

13. MAR02248, EC 3.1.2.14, 2.3.1.85
   H2O + tridecanoyl-[ACP] → [ACP] + H+ + tridecylic acid  (cytosol)
   Genes: OLAH or FASN Closed in the default model.

14. MAR02253, EC 3.1.2.14, 2.3.1.85
   H2O + pentadecanoyl-[ACP] → [ACP] + H+ + pentadecylic acid  (cytosol)
   Genes: OLAH or FASN Closed in the default model.

15. MAR02258, EC 3.1.2.14, 2.3.1.85
   H2O + heptadecanoyl-[ACP] → [ACP] + H+ + margaric acid  (cytosol)
   Genes: OLAH or FASN Closed in the default model.

16. Fatty Acyl Coenzyme A Desaturase (N-C18:2CoA -> N-C18:3CoA), EC 1.14.19.1
   H+ + linolenoyl-CoA + NADH + O2 → (6Z,9Z,12Z,15Z)-octadecatetraenoyl-CoA + 2 H2O + NAD+  (cytosol)
   Genes: FADS2

17. Fatty-Acyl Coenzyme A Elongation (N-C20:4CoA), EC 2.3.1.86
   (6Z,9Z,12Z,15Z)-octadecatetraenoyl-CoA + 5 H+ + malonyl-CoA + 4 NADPH + O2 → (8Z,11Z,14Z,17Z)-eicosatetraenoyl-CoA + CO2 + CoA + 3 H2O + 4 NADP+  (cytosol)
   Genes: ELOVL5 or ELOVL4 or ELOVL6 or ELOVL2
   Evidence: PMID 11138005, 15189125 Closed in the default model.

18. Fatty Acyl Coenzyme A Desaturase (N-C20:4CoA -> N-C20:5CoA), EC 1.14.19.1
   (8Z,11Z,14Z,17Z)-eicosatetraenoyl-CoA + H+ + NADH + O2 → (5Z,8Z,11Z,14Z,17Z)-eicosapentaenoyl-CoA + 2 H2O + NAD+  (cytosol)
   Genes: FADS1 Closed in the default model.

19. Fatty-Acyl Coenzyme A Elongation (N-C20:5CoA), EC 2.3.1.86
   (5Z,8Z,11Z,14Z,17Z)-eicosapentaenoyl-CoA + 5 H+ + malonyl-CoA + 4 NADPH + O2 → (7Z,10Z,13Z,16Z,19Z)-docosapentaenoyl-CoA + CO2 + CoA + 3 H2O + 4 NADP+  (cytosol)
   Genes: ELOVL5 or ELOVL4 or ELOVL6 or ELOVL2
   Evidence: PMID 11138005, 15189125 Closed in the default model.

20. Fatty Acyl Coenzyme A Desaturase (N-C18:2CoA -> N-C18:3CoA), EC 1.14.99.25
   H+ + linoleoyl-CoA + NADH + O2 → gamma-linolenoyl-CoA + 2 H2O + NAD+  (cytosol)
   Genes: FADS2 or FADS1

21. Fatty-Acyl Coenzyme A Elongation (N-C18:3CoA), EC 2.3.1.86
   gamma-linolenoyl-CoA + 5 H+ + malonyl-CoA + 4 NADPH + O2 → CO2 + CoA + dihomo-gamma-linolenoyl-CoA + 3 H2O + 4 NADP+  (cytosol)
   Genes: ELOVL5 or ELOVL4 or ELOVL6 or ELOVL2
   Evidence: PMID 11138005, 15189125

22. Fatty Acyl Coenzyme A Desaturase (N-C20:3CoA -> N-C20:4CoA), EC 1.14.19.1
   dihomo-gamma-linolenoyl-CoA + H+ + NADH + O2 → arachidonyl-CoA + 2 H2O + NAD+  (cytosol)
   Genes: FADS1 Closed in the default model.

23. Fatty-Acyl Coenzyme A Elongation (N-C20:4CoA), EC 2.3.1.86
   arachidonyl-CoA + 5 H+ + malonyl-CoA + 4 NADPH + O2 → (7Z,10Z,13Z,16Z)-docosatetraenoyl-CoA + CO2 + CoA + 3 H2O + 4 NADP+  (cytosol)
   Genes: ELOVL5 or ELOVL4 or ELOVL6 or ELOVL2
   Evidence: PMID 11138005, 15189125 Closed in the default model.

24. Fatty Acyl Coenzyme A Desaturase (N-C22:4CoA -> N-C22:5CoA), EC 1.14.19.1
   H+ + NADH + O2 + (7Z,10Z,13Z,16Z)-docosatetraenoyl-CoA → (4Z,7Z,10Z,13Z,16Z)-docosapentaenoyl-CoA + 2 H2O + NAD+  (peroxisome)

25. Fatty Acyl Coenzyme A Desaturase (N-C22:5CoA -> N-C22:6CoA), EC 1.14.19.1
   H+ + NADH + O2 + (7Z,10Z,13Z,16Z,19Z)-docosapentaenoyl-CoA → (4Z,7Z,10Z,13Z,16Z,19Z)-docosahexaenoyl-CoA + 2 H2O + NAD+  (peroxisome)

26. Fatty Acyl Coenzyme A Synthase (N-C8:0CoA), Lumped Reaction, EC 2.3.1.86
   acetyl-CoA + 9 H+ + 3 malonyl-CoA + 6 NADPH → 3 CO2 + 3 CoA + 3 H2O + 6 NADP+ + octanoyl-CoA  (cytosol)
   Genes: FASN
   Evidence: PMID 11756679, 15507492, 2669958 Closed in the default model.

27. Fatty Acyl Coenzyme A Synthase (N-C10:0CoA), EC 2.3.1.86
   3 H+ + malonyl-CoA + 2 NADPH + octanoyl-CoA → CO2 + CoA + decanoyl-CoA + H2O + 2 NADP+  (cytosol)
   Evidence: PMID 11756679, 15507492, 2669958 Closed in the default model.

28. Fatty-Acyl Coenzyme A Synthase (N-C12:0CoA), EC 2.3.1.86
   decanoyl-CoA + 3 H+ + malonyl-CoA + 2 NADPH → CO2 + CoA + H2O + lauroyl-CoA + 2 NADP+  (cytosol)
   Evidence: PMID 11756679, 15507492 Closed in the default model.

29. Fatty-Acyl Coenzyme A Synthase (N-C14:0CoA), EC 2.3.1.86
   3 H+ + lauroyl-CoA + malonyl-CoA + 2 NADPH → CO2 + CoA + H2O + myristoyl-CoA + 2 NADP+  (cytosol)
   Evidence: PMID 11756679, 15507492, 2669958 Closed in the default model.

30. Fatty-Acyl Coenzyme A Synthase (N-C16:0CoA), EC 2.3.1.86
   3 H+ + malonyl-CoA + myristoyl-CoA + 2 NADPH → CO2 + CoA + H2O + 2 NADP+ + palmitoyl-CoA  (cytosol)
   Evidence: PMID 11756679, 15507492, 2669958 Closed in the default model.

31. Palmitoyl Coenzyme A Desaturase (N-C16:0CoA -> N-C16:1CoA), EC 1.14.19.1
   H+ + NADH + O2 + palmitoyl-CoA → 2 H2O + NAD+ + palmitoleoyl-CoA  (cytosol)
   Genes: SCD
   Evidence: PMID 14967823 Closed in the default model.

32. RE3241C, EC 2.3.1.16
   H+ + malonyl-CoA + palmitoleoyl-CoA → CO2 + CoA + 3-Oxo-Cis-9-Octadecenoyl Coenzyme A  (cytosol)
   Genes: ELOVL5 or ELOVL4 or ELOVL6 or ELOVL2
   Evidence: PMID 10970790 Closed in the default model.

33. RE3242C, EC 2.3.1.16
   H+ + NADPH + 3-Oxo-Cis-9-Octadecenoyl Coenzyme A → NADP+ + 3(S)-Hydroxy-Cis-9-Octadecenoyl Coenzyme A  (cytosol)
   Evidence: PMID 10970790 Closed in the default model.

34. RE3243C, EC 4.2.1.17
   3(S)-Hydroxy-Cis-9-Octadecenoyl Coenzyme A → H2O + Trans,Cis-2,9-Octadecadienoyl Coenzyme A  (cytosol)
   Evidence: PMID 10970790, 11567032, 2114179 Closed in the default model.

35. RE3244C, EC 5.1.99.4
   H+ + NADPH + Trans,Cis-2,9-Octadecadienoyl Coenzyme A → NADP+ + oleoyl-CoA  (cytosol)
   Evidence: PMID 10970790 Closed in the default model.

36. Fatty Acyl Coenzyme A Desaturase (N-C18:1CoA -> N-C18:2CoA), EC 1.14.99.25
   H+ + NADH + O2 + oleoyl-CoA → (6Z,9Z)-octadecadienoyl-CoA + 2 H2O + NAD+  (cytosol)
   Genes: FADS2

37. Fatty-Acyl Coenzyme A Synthase (N-C18:0CoA), EC 2.3.1.86
   3 H+ + malonyl-CoA + 2 NADPH + palmitoyl-CoA → CO2 + CoA + H2O + 2 NADP+ + stearoyl-CoA  (cytosol)
   Evidence: PMID 11756679, 15507492, 2669958 Closed in the default model.

38. Stearoyl Coenzyme A Desaturase (N-C18:0CoA -> N-C18:1CoA), EC 1.14.19.1
   H+ + NADH + O2 + stearoyl-CoA → 2 H2O + NAD+ + oleoyl-CoA  (cytosol)
   Genes: SCD
   Evidence: PMID 14967823

39. Stearoyl Coenzyme A Desaturase (N-C18:0CoA -> N-C18:1CoA), EC 1.14.19.1
   H+ + NADH + O2 + stearoyl-CoA → 2 H2O + NAD+ + 11-Octadecenoyl Coenzyme A  (cytosol)
   Genes: SCD
   Evidence: PMID 14967823

40. Fatty Acyl Coenzyme A Desaturase (N-C18:1CoA -> N-C18:2CoA), EC 1.14.19.1
   H+ + NADH + O2 + 11-Octadecenoyl Coenzyme A → (6Z,9Z)-octadecadienoyl-CoA + 2 H2O + NAD+  (cytosol)
   Genes: FADS2 Closed in the default model.

41. Stearoyl Coenzyme A Desaturase (N-C18:0CoA -> N-C18:1CoA), EC 1.14.19.1
   H+ + NADH + O2 + stearoyl-CoA → (2E)-octadecenoyl-CoA + 2 H2O + NAD+  (cytosol)
   Genes: SCD
   Evidence: PMID 14967823 Closed in the default model.

42. Fatty Acyl Coenzyme A Desaturase (N-C18:1CoA -> N-C18:2CoA), EC 1.14.99.25
   (2E)-octadecenoyl-CoA + H+ + NADH + O2 → (6Z,9Z)-octadecadienoyl-CoA + 2 H2O + NAD+  (cytosol)
   Genes: FADS2 Closed in the default model.

43. Desaturation of Myristic Acid to 9-Tetradecenoic Acid, EC 1.14.19.1
   H+ + myristoyl-CoA + NADH + O2 → 2 H2O + NAD+ + Tetradecenoyl Coenzyme A (N-C14:1)  (cytosol)
   Genes: FADS2 Closed in the default model.

44. B-Ketoacyl Synthetase (Palmitate, N-C16:0), EC 2.3.1.85
   acetyl-CoA + 20 H+ + 7 malonyl-CoA + 14 NADPH → 7 CO2 + 8 CoA + 6 H2O + 14 NADP+ + palmitate  (cytosol)
   Evidence: PMID 11756679, 15507492, 2669958 Closed in the default model.

45. (3R)-3-Hydroxytetradecanoyl-[Acyl-Carrier-Protein]:NADP+ Oxidoreductase Fatty Acid Biosynthesis, EC 2.3.1.85
   HMA + NADP+ → 3-oxotetradecanoyl-[ACP] + H+ + NADPH  (cytosol)
   Genes: FASN
   Evidence: PMID 11750882, 4452359, 6137188, 7567999, 7834997, 8962082 Closed in the default model.

46. RE0569E
   H+ + malonyl-CoA + eicosanoyl-CoA → CO2 + CoA + 3-oxodocosanoyl-CoA  (extracellular)
   Genes: LOXL2
   Evidence: PMID 10479480 Closed in the default model.

47. RE3241R, EC 2.3.1.16
   H+ + malonyl-CoA + palmitoleoyl-CoA → CO2 + CoA + 3-Oxo-Cis-9-Octadecenoyl Coenzyme A  (endoplasmic reticulum)
   Genes: ELOVL5 or ELOVL1 or ELOVL6 or ELOVL2
   Evidence: PMID 10970790

48. RE3242R, EC 4.2.1.17
   H+ + NADPH + 3-Oxo-Cis-9-Octadecenoyl Coenzyme A ⇌ NADP+ + 3(S)-Hydroxy-Cis-9-Octadecenoyl Coenzyme A  (endoplasmic reticulum)
   Genes: ELOVL1
   Evidence: PMID 10970790

49. RE3243R, EC 4.2.1.17
   3(S)-Hydroxy-Cis-9-Octadecenoyl Coenzyme A ⇌ H2O + Trans,Cis-2,9-Octadecadienoyl Coenzyme A  (endoplasmic reticulum)
   Genes: ELOVL1
   Evidence: PMID 10970790, 11567032, 2114179

50. RE3244R
   H+ + NADPH + Trans,Cis-2,9-Octadecadienoyl Coenzyme A ⇌ NADP+ + oleoyl-CoA  (endoplasmic reticulum)
   Genes: ELOVL1
   Evidence: PMID 10970790

51. RE3224R
   H+ + malonyl-CoA + oleoyl-CoA → CO2 + CoA + 3-oxo-11-cis-eicosenoyl-CoA  (endoplasmic reticulum)
   Genes: ELOVL5 or ELOVL1 or ELOVL6 or ELOVL2
   Evidence: PMID 10970790

52. RE3227R
   H+ + NADPH + 3-oxo-11-cis-eicosenoyl-CoA ⇌ NADP+ + 3(S)-hydroxy-11-cis-eicosenoyl-CoA  (endoplasmic reticulum)
   Genes: ELOVL1
   Evidence: PMID 10970790

53. RE3228R
   3(S)-hydroxy-11-cis-eicosenoyl-CoA ⇌ H2O + trans,cis-2,11-eicosadienoyl-CoA  (endoplasmic reticulum)
   Genes: ELOVL1
   Evidence: PMID 10970790

54. RE3229R
   H+ + NADPH + trans,cis-2,11-eicosadienoyl-CoA ⇌ (11Z)-eicosenoyl-CoA + NADP+  (endoplasmic reticulum)
   Genes: ELOVL1
   Evidence: PMID 10970790

55. RE3225R
   (11Z)-eicosenoyl-CoA + H+ + malonyl-CoA → CO2 + CoA + 3-oxo-13cis-docosenoyl-CoA  (endoplasmic reticulum)
   Genes: ELOVL5 or ELOVL1 or ELOVL6 or ELOVL2
   Evidence: PMID 10970790

56. RE3230R
   H+ + NADPH + 3-oxo-13cis-docosenoyl-CoA ⇌ NADP+ + 3(S)-hydroxy-13-cis-docosenoyl-CoA  (endoplasmic reticulum)
   Genes: ELOVL1
   Evidence: PMID 10970790

57. RE3231R
   3(S)-hydroxy-13-cis-docosenoyl-CoA ⇌ H2O + trans,cis-2,13-docosadienoyl-CoA  (endoplasmic reticulum)
   Genes: ELOVL1
   Evidence: PMID 10970790

58. RE3232R
   H+ + NADPH + trans,cis-2,13-docosadienoyl-CoA ⇌ (13Z)-docosenoyl-CoA + NADP+  (endoplasmic reticulum)
   Genes: ELOVL1
   Evidence: PMID 10970790

59. RE3226R
   (13Z)-docosenoyl-CoA + H+ + malonyl-CoA → CO2 + CoA + 3-oxo-cis-15-tetracosaenoyl-CoA  (endoplasmic reticulum)
   Genes: ELOVL5 or ELOVL1 or ELOVL6 or ELOVL2
   Evidence: PMID 10970790

60. RE3234R, EC 1.1.1.35
   H+ + NADPH + 3-oxo-cis-15-tetracosaenoyl-CoA ⇌ NADP+ + 3(S)-hydroxy-cis-15-tetracosaenoyl-CoA  (endoplasmic reticulum)
   Genes: ELOVL1
   Evidence: PMID 10970790

61. RE3235R, EC 1.1.1.35
   3(S)-hydroxy-cis-15-tetracosaenoyl-CoA ⇌ H2O + trans,cis-2,15-tetracosadienoyl-CoA  (endoplasmic reticulum)
   Genes: ELOVL1
   Evidence: PMID 10970790

62. RE3236R
   H+ + NADPH + trans,cis-2,15-tetracosadienoyl-CoA ⇌ (15Z)-tetracosenoyl-CoA + NADP+  (endoplasmic reticulum)
   Genes: ELOVL1
   Evidence: PMID 10970790

Subsystem: Fatty acid biosynthesis